One subsystem of KBase model GCF_000953475.1, a genome-scale metabolic model of Methylacidiphilum fumariolicum SolV: 9 reactions and 5 genes.
The model file names no subsystems; reactions are grouped by the subsystem or pathway that their identifiers have in BiGG, VMH, KEGG or MetaCyc, so a group may be only a fragment of its pathway.

1. D-ribulose 5-phosphate formate-lyase (L-3,4-dihydroxybutan-2-one 4-phosphate-forming), EC 4.1.99.12
   D-Ribulose5-phosphate => Formate + H+ + 3-4-dihydroxy-2-butanone4-phosphate  (cytosol)
   Genes: MFUMSOLV_RS01675

2. 5-amino-6-(D-ribitylamino)uracil butanedionetransferase, EC 2.5.1.78
   4--1-D-Ribitylamino-5-aminouracil + 3-4-dihydroxy-2-butanone4-phosphate <=> 2 H2O + Phosphate + H+ + 6-7-Dimethyl-8--1-D-ribityllumazine  (cytosol)
   Genes: MFUMSOLV_RS09075

3. 6,7-Dimethyl-8-(1-D-ribityl)lumazine:6,7-dimethyl-8-(1-D-ribityl)lumazine 2,3-butanediyltransferase, EC 2.5.1.9
   H+ + 2 6-7-Dimethyl-8--1-D-ribityllumazine => Riboflavin + 4--1-D-Ribitylamino-5-aminouracil  (cytosol)
   Genes: MFUMSOLV_RS01845

4. ATP:riboflavin 5'-phosphotransferase, EC 2.7.1.26
   ATP + Riboflavin <=> ADP + FMN + H+  (cytosol)
   Genes: MFUMSOLV_RS00410

5. ATP:FMN adenylyltransferase, EC 2.7.7.2
   ATP + FMN => PPi + FAD  (cytosol)
   Genes: MFUMSOLV_RS00410

6. GTP 7,8-8,9-dihydrolase (diphosphate-forming), EC 3.5.4.25
   3 H2O + GTP => PPi + Formate + 3 H+ + 2,5-Diamino-6-(5'-phosphoribosylamino)-4-pyrimidineone  (cytosol)
   Genes: MFUMSOLV_RS01675

7. 2,5-Diamino-6-hydroxy-4-(5-phosphoribosylamino)-pyrimidine 2-aminohydrolase, EC 3.5.4.26
   H2O + H+ + 2,5-Diamino-6-(5'-phosphoribosylamino)-4-pyrimidineone => NH3 + 5-Amino-6--5-phosphoribosylaminouracil  (cytosol)
   Genes: MFUMSOLV_RS09055

8. 5-amino-6-(5-phosphoribitylamino)uracil:NADP+ 1'-oxidoreductase, EC 1.1.1.193
   NADP + 5-Amino-6--5-phosphoribitylaminouracil <=> NADPH + H+ + 5-Amino-6--5-phosphoribosylaminouracil  (cytosol)
   Genes: MFUMSOLV_RS09055

9. pyrimidine phosphatase, EC 3.1.3.-, 3.1.3.104
   H2O + 5-Amino-6--5-phosphoribitylaminouracil => Phosphate + 4--1-D-Ribitylamino-5-aminouracil  (cytosol)

Subsystem: Riboflavin metabolism